Pathway: Sulfur cycle - Denitrovibrio acetiphilus
KEGG pathway dap01320
Organism: Denitrovibrio acetiphilus (Prokaryotes > Bacteria > Deferribacterota > Denitrovibrio)
Genes are placed on KEGG's reference pathway by orthology. The organism may not use every step.
Class: Pathway map

Sulfur is one of the six most common chemical elements CHNOPS that constitute living organisms. This map shows a biogeochemical cycle of sulfur compounds and how different microorganisms are responsible for chemical transformations under different environments including atmospheric, hydrospheric and lithospheric environments. Details of chemical reactions and responsible enzymes are shown in map00920 for Sulfur metabolism. Here chemical transformations are represented by KEGG modules, including sulfur reduction from elemental sulfur to hydrogen sulfide by sulfur-reducing bacteria and archaea, sulfide oxidation from hydrogen sulfide to elemental sulfur by sulfur-oxidizing phototrophs, sulfur oxidataion from thiosulfate to sulfate by sulfur-oxidizing chemotrophs, dissimilatory sulfate reduction by sulfate-reducing bacteria and archaea, and assimilatory sulfate reduction by both prokaryotes and eukaryotes excluding animals.

Reactions
- 3'-Phosphoadenylyl sulfate => Sulfite. Thioredoxin + 3'-Phosphoadenylyl sulfate <=> Thioredoxin disulfide + Sulfite + Adenosine 3',5'-bisphosphate (R02021, EC 1.8.4.8). Catalysed by phosphoadenosine phosphosulfate reductase: Dacet_0572.
- Hydrogen sulfide => Sulfur. Hydrogen sulfide + 2 Ferricytochrome c <=> Sulfur + 2 Ferrocytochrome c + 2 H+ (R09499, EC 1.8.2.3). Catalysed by sulfide dehydrogenase [flavocytochrome c] flavoprotein chain: Dacet_1681.

Modules complete in this genome
- Cysteine biosynthesis, serine => cysteine (M00021)
